D-sorbitol biosynthesis I in an organism or community that the file does not name
Subsystem of 382_genome (pavan-kumar-s/community_modelling), a genome-scale metabolic model of an organism or community that the file does not name. It holds 6 reactions and 2 genes.

1. D-glucose-6-phosphate aldose-ketose-isomerase, EC 5.3.1.9
   D-glucose-6-phosphate ⇌ D-fructose-6-phosphate  (cytosol)
   Genes: NODE_1_2827653_2829296

2. beta-D-Glucose 6-phosphate ketol-isomerase, EC 5.3.1.9
   beta-D-Glucose 6-phosphate ⇌ D-fructose-6-phosphate  (cytosol)
   Genes: NODE_1_2827653_2829296

3. alpha-D-Glucose 6-phosphate ketol-isomerase, EC 5.3.1.9
   D-glucose-6-phosphate ⇌ beta-D-Glucose 6-phosphate  (cytosol)
   Genes: NODE_1_2827653_2829296

4. Sorbitol-6-phosphate phosphohydrolase, EC 3.1.3.50
   H2O + Sorbitol 6-phosphate → Phosphate + Sorbitol  (cytosol)
   Genes: NODE_1_297021_297686

5. alpha-D-Glucose 6-phosphate ketol-isomerase, EC 5.3.1.9
   6-O-phosphonato-alpha-D-glucopyranose ⇌ 6-O-phosphonato-beta-D-fructofuranose  (cytosol)
   Genes: NODE_1_2827653_2829296

6. Sorbitol-6-phosphate phosphohydrolase, EC 3.1.3.50
   H2O + D-mannitol-1-phosphate → Phosphate + Sorbitol  (cytosol)
   Genes: NODE_1_297021_297686